One subsystem of TRUNC_070 (petemeng/metagenomics-best-practices), a genome-scale metabolic model of an organism or community that the file does not name: 4 reactions and 2 genes.

1. L-serine ammonia-lyase, EC 4.3.1.19
   L-Serine -> Pyruvate + NH3  (cytosol)
   Genes: TRUNC_070__k141_21507_9

2. propanoyl-CoA:phosphate propanoyltransferase, EC 2.3.1.222
   Phosphate + Propionyl-CoA <-> CoA + Propionyl phosphate  (cytosol)
   Genes: TRUNC_070__k141_55353_42

3. L-threonine ammonia-lyase (2-oxobutanoate-forming), EC 4.3.1.19
   L-Threonine -> NH3 + 2-Oxobutyrate  (cytosol)
   Genes: TRUNC_070__k141_21507_9

4. 2-iminopropanoate deaminase, EC 3.5.99.10
   H2O + 2-iminiopropanoate -> Pyruvate + NH3  (cytosol)

Subsystem: L-threonine degradation I